AGORA 1.03 Lachnospira multipara ATCC 19207: CoA synthesis
Organism: Lachnospira multipara ATCC 19207
11 reactions and 9 genes.

- apoprotein + CoA => acyl carrier protein + H+ + adenosine 3,5-bismonophosphate(4-) in the cytosol. acyl-carrier protein synthase (EC 2.7.8.7), encoded by g.209041.CDS.359.
- 2-Dehydropantoate <=> 3-methyl-2-oxobutanoate + formaldehyde in the cytosol. 2 dehydropantoate formaldehyde lyase 3 methyl 2 oxobutanoate forming, encoded by g.209041.CDS.1431.
- 3-methyl-2-oxobutanoate + H2O + 5,10-Methylenetetrahydrofolate => 2-Dehydropantoate + 5,6,7,8-Tetrahydrofolate in the cytosol. 3-methyl-2-oxobutanoate hydroxymethyltransferase (EC 2.1.2.11), encoded by g.209041.CDS.102 or g.209041.CDS.1431.
- 2-Dehydropantoate + H+ + NADPH <=> NADP+ + (R)-Pantoate in the cytosol. 2 dehydropantoate 2 reductase, encoded by g.209041.CDS.1418.
- beta-alanine + ATP + (R)-Pantoate => AMP + H+ + (R)-Pantothenate + Diphosphate in the cytosol. pantothenate synthase (EC 6.3.2.1), encoded by g.209041.CDS.184.
- ATP + (R)-Pantothenate => D-4-Phosphopantothenate + ADP + H+ in the cytosol. Pantothenate Kinase (EC 2.7.1.33), encoded by g.209041.CDS.412.
- D-4-Phosphopantothenate + ATP + L-cysteine => N-((R)-4-Phosphopantothenoyl)-L-cysteine + AMP + H+ + Diphosphate in the cytosol. Phosphopantothenate-Cysteine Ligase (EC 6.3.2, 6.3.2.5), encoded by g.209041.CDS.305.
- N-((R)-4-Phosphopantothenoyl)-L-cysteine + H+ => CO2 + Pantetheine 4-phosphate in the cytosol. Phosphopantothenoylcysteine Decarboxylase (EC 4.1.1.36), encoded by g.209041.CDS.305 and g.209041.CDS.305.
- ATP + H+ + Pantetheine 4-phosphate => Dephospho-CoA + Diphosphate in the cytosol. Phosphopantetheine Adenylyltransferase (Ec 2.7.7.3), encoded by g.209041.CDS.671.
- ATP + Dephospho-CoA => ADP + CoA + H+ in the cytosol. Dephospho Coenzyme A Kinase (EC 2.7.1.24), encoded by g.209041.CDS.867.
- D-4-Phosphopantothenate + CTP + L-cysteine => N-((R)-4-Phosphopantothenoyl)-L-cysteine + CMP + H+ + Diphosphate in the cytosol. (R)-4-Phosphopantothenate:L-Cysteine Ligase Ec:6.3.2.5, encoded by g.209041.CDS.305.